Cardiolipin Biosynthesis CL(16:0/18:2(9Z,12Z)/18:2(9Z,12Z)/18:3(6Z,9Z,12Z)) (SMP0081112, PW082128)

Organism: Arabidopsis thaliana
Category: Metabolite Pathway / Metabolic

Summary:
Cardiolipin (CL) is an important component of the inner mitochondrial membrane, and it is essential for the optimal function of numerous enzymes that are involved in mitochondrial energy metabolism (Wikipedia). Cardiolipin biosynthesis occurs mainly in the mitochondria. All membrane-localized enzymes are coloured dark green in the image. First, dihydroxyacetone phosphate (or glycerone phosphate) from glycolysis is used by the chloroplastic enzyme glycerol-3-phosphate dehydrogenase [NAD(+)] to synthesize sn-glycerol 3-phosphate. Second, the mitochondrial enzyme glycerol-3-phosphate acyltransferase esterifies an acyl-group to the sn-1 position of sn-glycerol 3-phosphate to form 1-acyl-sn-glycerol 3-phosphate (lysophosphatidic acid or LPA). Third, the enzyme 1-acyl-sn-glycerol-3-phosphate acyltransferase converts LPA into phosphatidic acid (PA or 1,2-diacyl-sn-glycerol 3-phosphate) by esterifying an acyl-group to the sn-2 position of the glycerol backbone. PA is then transferred to the inner mitochondrial membrane to continue cardiolipin synthesis. Fourth, magnesium-dependent phosphatidate cytidylyltransferase catalyzes the conversion of PA into CDP-diacylglycerol. Fifth, CDP-diacylglycerol--glycerol-3-phosphate 3-phosphatidyltransferase synthesizes phosphatidylglycerophosphate (PGP). Sixth, phosphatidylglycerophosphatase and protein-tyrosine phosphatase dephosphorylates PGP to form phosphatidylglycerol (PG). Last, cardiolipin synthase catalyzes the synthesis of cardiolipin by transferring a phosphatidyl group from a second CDP-diacylglycerol to PG. It requires a divalent metal cation cofactor.

Proteins:
Cardiolipin synthase (CMP-forming), mitochondrial (CLS, Q93YW7); Phosphatidate cytidylyltransferase 1 (CDS1, O04928); 1-acyl-sn-glycerol-3-phosphate acyltransferase 3 (LPAT3, Q9SYC8); Putative dual specificity protein phosphatase DSP8 (AT2G35680, Q9ZQP1); glycerol-3-phosphate acyltransferase 1 (GPAT1, Q9SHJ5); CDP-diacylglycerol--glycerol-3-phosphate 3-phosphatidyltransferase 1, chloroplastic (PGP1, O80952); Glycerol-3-phosphate dehydrogenase [NAD(+)] 1, chloroplastic (DHAPRD, Q9SCX9)

Metabolites:
CDP-DG(16:0/18:2(9Z,12Z)); CDP-DG(18:2(9Z,12Z)/18:3(6Z,9Z,12Z)); CL(16:0/18:2(9Z,12Z)/18:2(9Z,12Z)/18:3(6Z,9Z,12Z)); Coenzyme A; Cytidine monophosphate; Cytidine triphosphate; Dihydroxyacetone phosphate; Glycerol 3-phosphate; Hydrogen Ion; LPA(16:0/0:0); Linoleoyl-CoA; NAD; NADH; PA(16:0/18:2(9Z,12Z)); PG(16:0/18:2(9Z,12Z)); PGP(16:0/18:2(9Z,12Z)); Palmityl-CoA; Phosphate; Pyrophosphate; Water

Reactions:
1. NADH + Dihydroxyacetone phosphate + Hydrogen Ion => NAD + Glycerol 3-phosphate; catalyst: Glycerol-3-phosphate dehydrogenase [NAD(+)], chloroplastic (DHAPRD)
2. Palmityl-CoA + Glycerol 3-phosphate => Coenzyme A + LPA(16:0/0:0); catalyst: glycerol-3-phosphate acyltransferase 1 (GPAT1)
3. Linoleoyl-CoA + LPA(16:0/0:0) => Coenzyme A + PA(16:0/18:2(9Z,12Z)); catalyst: 1-acyl-sn-glycerol-3-phosphate acyltransferase 3 (LPAT3)
4. Transport: PA(16:0/18:2(9Z,12Z)) [Mitochondrial Outer Membrane] => PA(16:0/18:2(9Z,12Z)) [Mitochondrial Inner Membrane]
5. Cytidine triphosphate + PA(16:0/18:2(9Z,12Z)) => CDP-DG(16:0/18:2(9Z,12Z)) + Pyrophosphate; catalyst: Phosphatidate cytidylyltransferase 1 (CDS1); EC 2.7.7.41
6. CDP-DG(16:0/18:2(9Z,12Z)) + Glycerol 3-phosphate => Cytidine monophosphate + PGP(16:0/18:2(9Z,12Z)); catalyst: CDP-diacylglycerol--glycerol-3-phosphate 3-phosphatidyltransferase 1, chloroplastic (PGP1); EC 2.7.8.5
7. Water + PGP(16:0/18:2(9Z,12Z)) => PG(16:0/18:2(9Z,12Z)) + Phosphate; catalyst: Putative dual specificity protein phosphatase DSP8 (AT2G35680)
8. CDP-DG(18:2(9Z,12Z)/18:3(6Z,9Z,12Z)) + PG(16:0/18:2(9Z,12Z)) => Cytidine monophosphate + CL(16:0/18:2(9Z,12Z)/18:2(9Z,12Z)/18:3(6Z,9Z,12Z)); catalyst: Cardiolipin synthase (CMP-forming), mitochondrial (CLS)

Linked pathways:
Glycolysis via Dihydroxyacetone phosphate

References:
PMID 22409430, PMID 22303259, PMID 9628582, PMID 27862469, PMID 14593172, PMID 12897259, PMID 11130712, PMID 14993207, PMID 9085581, PMID 12068104, PMID 10617197